No description (dengxiao01/model_contorl): genome-scale metabolic model of Staphylococcus aureus subsp. aureus N315
File rhea_STAAN.COBRA-sbml3.xml in the GitHub repository dengxiao01/model_contorl.
Description: No description
Organism: Staphylococcus aureus (strain N315) (Strain: N315)
Lineage: Bacteria, Firmicutes, Bacilli, Bacillales, Staphylococcaceae, Staphylococcus

The model has 397 reactions, 584 metabolites and 380 genes. Metabolites by compartment: generic compartment 1 584.
The model file names no subsystems; reactions are grouped by the subsystem or pathway that their identifiers have in BiGG, VMH, KEGG or MetaCyc, so a group may be only a fragment of its pathway.

Subsystems (reactions, genes):
- Reactions with no subsystem: 167, 160
- Cofactor and Prosthetic Group Biosynthesis: 28, 28
- Nucleotide Salvage Pathway: 24, 17
- Purine and Pyrimidine Biosynthesis: 17, 16
- Histidine metabolism: 13, 13
- Arginine and proline metabolism: 11, 13
- Cell Envelope Biosynthesis: 9, 9
- Glycolysis / Gluconeogenesis: 9, 11
- Tyrosine, Tryptophan, and Phenylalanine Metabolism: 8, 8
- Alternate Carbon Metabolism: 7, 6
- Pyruvate metabolism: 4, 4
- Pentose and glucuronate interconversions: 4, 4
- Pentose phosphate pathway: 3, 4
- Amino Acid Metabolism: 3, 4
- Peptidoglycan biosynthesis: 3, 3
- peptidoglycan biosynthesis II (staphylococci): 3, 3
- heme b biosynthesis IV (Gram-positive bacteria): 3, 2
- Purine metabolism: 3, 4
- Valine, leucine, and isoleucine metabolism: 3, 3
- Folate Metabolism: 3, 2
- Threonine and Lysine Metabolism: 2, 2
- Phenylalanine, tyrosine and tryptophan biosynthesis: 2, 2
- Amino acid metabolism: Lysine biosynthesis: 2, 2
- Glutathione metabolism: 2, 2
- Methionine Metabolism: 2, 2
- Galactose metabolism: 2, 2
- Calvin-Benson-Bassham cycle: 2, 2
- Glycine, serine and threonine metabolism: 2, 3
- Methane metabolism: 2, 3
- Valine, leucine and isoleucine degradation;Valine, leucine and isoleucine biosynthesis: 2, 1
- ROS Detoxification: 2, 3
- Glutamate metabolism;Nitrogen metabolism: 1, 1
- Glutamate metabolism: 1, 4
- Biosynthesis of steroids: 1, 1
- Amino acid metabolism: Proline and Arginine metabolism: 1, 1
- Glycolysis/Gluconeogenesis/Entner-Doudoroff pathway: 1, 2
- Anaplerotic Reactions: 1, 1
- Valine, leucine and isoleucine biosynthesis: 1, 2
- Cofactor and Prosthetic Group Metabolism: 1, 1
- UREA CYCLE: 1, 3
- Lysine biosynthesis: 1, 1
- base-degraded thiamine salvage: 1, 1
- Thiamine metabolism: 1, 1
- thiamine diphosphate biosynthesis I (E. coli): 1, 1
- guanylyl molybdenum cofactor biosynthesis: 1, 1
- molybdenum cofactor biosynthesis: 1, 1
- CDP-diacylglycerol biosynthesis III: 1, 1
- Glutamate metabolism;Nitrogen metabolism;Arginine and proline metabolism: 1, 1
- Oxidative Phosphorylation: 1, 1
- S-adenosyl-L-methionine cycle I: 1, 1
- D-Glutamine and D-glutamate metabolism: 1, 1
- ribose phosphorylation: 1, 1
- Amino sugar and nucleotide sugar metabolism: 1, 1
- Folate biosynthesis: 1, 1
- pyridoxal 5'-phosphate biosynthesis II: 1, 2
- poly(ribitol phosphate) wall teichoic acid biosynthesis I (B. subtilis): 1, 1
- Glycerolipid metabolism: 1, 1
- Cysteine and methionine metabolism: 1, 1
- Biomass and maintenance functions: 1, 7
- One carbon pool by folate: 1, 1
- zwittermicin A biosynthesis: 1, 1
- Pantothenate and CoA biosynthesis: 1, 1
- Glycine and Serine Metabolism: 1, 1
- Riboflavin metabolism: 1, 1
- NAD Metabolism: 1, 1
- Purine metabolism (De novo): 1, 1
- Cysteine metabolism;Sulfur metabolism: 1, 1
- TCA cycle;CO2 fixation: 1, 2
- Tryptophan metabolism: 1, 1
- Amino acids and related molecules: 1, 1
- Cofactor and Prosthetic Group Biosynthesis, Pantothenate and CoA Biosynthesis: 1, 1
- Carotenoid biosynthesis: 1, 1
- 5'-deoxyadenosine degradation II: 1, 1
- Valine, leucine and isoleucine degradation: 1, 1
- Butanoate metabolism: 1, 1
- Alanine and Aspartate Metabolism: 1, 2
- Stickland Reaction: 1, 1
- Urea cycle/amino group metabolism: 1, 1
- Cysteine Metabolism: 1, 1
- Citric Acid Cycle: 1, 1
- Glycerophospholipid metabolism: 1, 1